Fructose and mannose metabolism - Bacillus velezensis JS25R
KEGG pathway bmp00051
Organism: Bacillus velezensis JS25R (Prokaryotes > Bacteria > Bacilli > Bacillus)
The steps and any description are KEGG's general ones. This genome's genes are matched to them by orthology.
Class: Metabolism > Carbohydrate metabolism

[Reactions]
  D-Fructose 6-phosphate <=> D-Mannose 6-phosphate. D-Mannose 6-phosphate <=> D-Fructose 6-phosphate (R00772, EC 5.3.1.8). Catalysed by mannose-6-phosphate isomerase: yvyI_1 (NG74_02541), yvyI_2 (NG74_03467), gmuF (NG74_03767).
  D-Fructose => D-Fructose 6-phosphate. ATP + D-Fructose <=> ADP + D-Fructose 6-phosphate (R00760, EC 2.7.1.4). Catalysed by fructokinase: iolC_1 (NG74_00636), gmuE (NG74_03766).
  D-Fructose 6-phosphate => D-Fructose 1,6-bisphosphate. ATP + D-Fructose 6-phosphate <=> ADP + D-Fructose 1,6-bisphosphate (R00756, EC 2.7.1.11). Catalysed by 6-phosphofructokinase 1: pfkA (NG74_02770).
  D-Fructose 1,6-bisphosphate => D-Fructose 6-phosphate. D-Fructose 1,6-bisphosphate + H2O <=> D-Fructose 6-phosphate + Orthophosphate (R00762, EC 3.1.3.11). Catalysed by fructose-1,6-bisphosphatase II: glpX (NG74_03601); fructose-1,6-bisphosphatase III: fbp (NG74_03877).
  D-Fructose 1,6-bisphosphate <=> D-Glyceraldehyde 3-phosphate. D-Fructose 1,6-bisphosphate <=> Glycerone phosphate + D-Glyceraldehyde 3-phosphate (R01068, EC 4.1.2.13). Catalysed by fructose-bisphosphate aldolase, class II: fbaA (NG74_03604).
  D-Glyceraldehyde 3-phosphate <=> Glycerone phosphate (R01015, EC 5.3.1.1). Catalysed by triosephosphate isomerase (TIM): tpiA (NG74_03286).
  D-Fructose 1-phosphate <=> Glycerone phosphate + D-Glyceraldehyde (R02568, EC 4.1.2.13). Catalysed by fructose-bisphosphate aldolase, class II: fbaA.
  D-Fructose 1-phosphate => D-Fructose 1,6-bisphosphate. ATP + D-Fructose 1-phosphate <=> ADP + D-Fructose 1,6-bisphosphate (R13203, EC 2.7.1.56). Catalysed by 1-phosphofructokinase: lacC (NG74_01471).
  D-Fructose => D-Fructose 1-phosphate. Protein N(pi)-phospho-L-histidine + D-Fructose <=> Protein histidine + D-Fructose 1-phosphate (R03232, EC 2.7.1.202). Catalysed by fructose PTS system EIIBC or EIIC component: fruA (NG74_01472).
  D-Mannose => D-Mannose 6-phosphate. Protein N(pi)-phospho-L-histidine + D-Mannose <=> Protein histidine + D-Mannose 6-phosphate (R02630, EC 2.7.1.191). Catalysed by mannose PTS system EIIBCA component: manP (NG74_02542).
  1,4-beta-D-Mannan => D-Mannose. 1,4-beta-D-Mannan + (n-1) H2O <=> n D-Mannose (R01332, EC 3.2.1.78). Catalysed by mannan endo-1,4-beta-mannosidase: gmuG (NG74_03768).
  D-Sorbitol <=> D-Fructose. D-Sorbitol + NAD+ <=> D-Fructose + NADH + H+ (R00875, EC 1.1.1.14). Catalysed by L-iditol 2-dehydrogenase: gutB_2 (NG74_00634).
  alpha-D-Glucose <=> D-Fructose (R00878, EC 5.3.1.5). Catalysed by xylose isomerase: xylA (NG74_01808).
  D-Allose 6-phosphate <=> D-Allulose 6-phosphate (R09030, EC 5.3.1.6). Catalysed by ribose 5-phosphate isomerase B: ywlF (NG74_03584).
  D-Mannitol 1-phosphate <=> D-Fructose 6-phosphate. D-Mannitol 1-phosphate + NAD+ <=> D-Fructose 6-phosphate + NADH + H+ (R00758, EC 1.1.1.17). Catalysed by mannitol-1-phosphate 5-dehydrogenase: mtlD (NG74_00402).
  Mannitol => D-Mannitol 1-phosphate. Protein N(pi)-phospho-L-histidine + Mannitol <=> Protein histidine + D-Mannitol 1-phosphate (R02704, EC 2.7.1.197). Catalysed by mannitol PTS system EIIA component: mtlF (NG74_00401); mannitol PTS system EIICBA or EIICB component: mtlA (NG74_00400).
